Lysine metabolism in Staphylococcus epidermidis RP62A
Subsystem of AGORA2 Staphylococcus epidermidis RP62A, a genome-scale metabolic model of Staphylococcus epidermidis RP62A, version 2.01. It holds 12 reactions and 17 genes.

1. Lysine biosynthesis AAA pathway 2/AcetylCoA to Lysine
   N2-Acetyl-L-aminoadipyl-delta-phosphate + NADPH => N2-Acetyl-L-aminoadipate semialdehyde + NADP+ + phosphate  (cytosol)
   Genes: WP_002446405.1 or SERP_RS04830

2. N2-(D-1-carboxylethyl)-L-lysine:NADP+ oxidoreductase (L-lysine-forming)
   H2O + Lysopine + NADP+ <=> H+ + L-lysine + NADPH + Pyruvate  (cytosol)
   Genes: proC or SERP_RS05310

3. lysine decarboxylase, EC 4.1.1.18
   H+ + L-lysine => 1,5-Diaminopentane + CO2  (cytosol)
   Genes: SERP_RS00715

4. 4-hydroxy-tetrahydrodipicolinate synthase
   L-Aspartate 4-semialdehyde + Pyruvate <=> 4-hydroxy-tetrahydrodipicolinate + H2O + H+  (cytosol)
   Genes: 176279.9.943.peg

5. 4-hydroxy-tetrahydrodipicolinate reductase
   4-hydroxy-tetrahydrodipicolinate + H+ + NADH <=> H2O + NAD+ + 2,3,4,5-Tetrahydrodipicolinate  (cytosol)
   Genes: 176279.9.944.peg

6. L,L-diaminopimelate aminotransferase (irreversible)
   L-glutamate + H2O + H+ + 2,3,4,5-Tetrahydrodipicolinate => LL-2,6-Diaminoheptanedioate + 2-Oxoglutarate  (cytosol)
   Genes: 176279.9.945.peg

7. diaminopimelate epimerase, EC 5.1.1.7
   LL-2,6-Diaminoheptanedioate <=> meso-2,6-Diaminoheptanedioate  (cytosol)
   Genes: SERP_RS04855 or cntK

8. diaminopimelate decarboxylase, EC 4.1.1.20
   meso-2,6-Diaminoheptanedioate + H+ => CO2 + L-lysine  (cytosol)
   Genes: 176279.9.1212_21.peg or 176279.9.49.peg

9. Acetyl-L,L-diaminopimelate aminotransferase, EC 2.6.1.-
   2-Oxoglutarate + N6-Acetyl-LL-2,6-diaminoheptanedioate <=> N Acetyl L 2 amino 6 oxopimelate + L-glutamate  (cytosol)
   Genes: 176279.9.946.peg

10. D-2,6-Diaminohexanoic acid 5,6-aminomutase
   D-lysine <=> 2,5-Diaminohexanoate  (cytosol)
   Genes: EQW00_RS04975 or hemL

11. N-acetyl-L,L-diaminopimelate deacetylase irreversible
   H2O + N6-Acetyl-LL-2,6-diaminoheptanedioate => LL-2,6-Diaminoheptanedioate + Acetate  (cytosol)
   Genes: 176279.9.947_18.peg

12. rxn01421
   2-oxoadipate(2-) + NAD+ + Ammonium <=> 2-aminomuconate(2-) + H2O + H+ + NADH  (cytosol)
   Genes: WP_002438089.1

Genes: 176279.9.945.peg, 176279.9.944.peg, 176279.9.943.peg, WP_002446405.1, SERP_RS04830, 176279.9.946.peg, proC, SERP_RS05310, EQW00_RS04975, hemL, 176279.9.947_18.peg, 176279.9.1212_21.peg, 176279.9.49.peg, SERP_RS04855, cntK, SERP_RS00715, WP_002438089.1